Brevundimonas-naejangsanensis (paromita98/RECONSTRUCTION-OF-GENOME-SCALE-METABOLIC-MODEL): anthranilate degradation II (aerobic)
Organism: Brevundimonas naejangsanensis
4 reactions and 1 gene.

1. Anthranilate:CoA ligase (AMP-forming), EC 6.2.1.32
   ATP + CoA + Anthranilate → PPi + AMP + Anthranilyl-CoA  (cytosol)

2. anthranilyl-CoA,NADH:oxygen oxidoreductase (de-aromatizing), EC 1.14.13.40
   2 H+ + O2 + 2 NADH + Anthranilyl-CoA → H2O + 2 NAD + 2-Amino-5-oxo-cyclohex-1-enecarboxy-CoA  (cytosol)
   Genes: NZ_CP032707_1_1746982_1745852

3. anthranilyl-CoA,NADH:oxygen oxidoreductase (de-aromatizing), EC 1.14.13.40
   2 H+ + O2 + 2 NADPH + Anthranilyl-CoA → H2O + 2 NADP + 2-Amino-5-oxo-cyclohex-1-enecarboxy-CoA  (cytosol)
   Genes: NZ_CP032707_1_1746982_1745852

4. N-Methylanthranilate:CoA ligase (AMP-forming), EC 6.2.1.32
   ATP + CoA + N-Methylanthranilate → PPi + AMP + N-Methylanthraniloyl-CoA  (cytosol)